Tyrosine metabolism in Desulfohalobium retbaense (strain DSM 5692)
Subsystem of Path2Models BMID000000140649, a genome-scale metabolic model of Desulfohalobium retbaense (strain DSM 5692). It holds 6 reactions and 6 genes.
The model assigns no subsystems; reactions are grouped by the KEGG pathway of their KEGG reaction, so a group may be only a fragment of its pathway. Arrows are two-way because the pipeline did not curate directions.

reaction | equation | compartment | EC | gene rule | PMID
Succinate-semialdehyde:NADP+ oxidoreductase | 2 H(+) + succinate(2-) + NADPH <=> 4-oxobutanoate + H2O + NADP(+) | intracellular | 1.2.1.16, 1.2.1.79 | Dret_2307 or MetaCyc_GHRJ_2365_MONOMER | -
Succinate-semialdehyde:NAD+ oxidoreductase | 2 H(+) + NADH(2-) + succinate(2-) <=> 4-oxobutanoate + H2O + NAD(+) | intracellular | 1.2.1.16, 1.2.1.24 | Dret_2307 | -
3,4-dihydroxyphenylethyleneglycol:NAD+ oxidoreductase | 3,4-dihydroxyphenylethyleneglycol + NAD(+) <=> H(+) + NADH(2-) + 3,4-dihydroxymandelaldehyde | intracellular | 1.1.1.1 | Dret_0199 | -
L-tyrosine:2-oxoglutarate aminotransferase | 2-oxoglutarate + L-tyrosine zwitterion <=> 3-(4-hydroxyphenyl)pyruvate + L-glutamate | intracellular | 2.6.1.1, 2.6.1.5, 2.6.1.57, 2.6.1.9 | Dret_0079 or Dret_2027 or Dret_2197 | -
L-Tyrosine:oxygen oxidoreductase (deaminating) | H(+) + H2O + dioxygen + L-tyrosine zwitterion <=> H(+) + NH4(+) + 3-(4-hydroxyphenyl)pyruvate + hydrogen peroxide | intracellular | 1.4.3.2 | Dret_0079 or Dret_2027 or Dret_2197 | -
L-tyrosine:pyruvate aminotransferase | pyruvate + L-tyrosine zwitterion <=> 3-(4-hydroxyphenyl)pyruvate + L-alanine zwitterion | intracellular | 2.6.1.58 | Dret_0079 or Dret_2027 or Dret_2197 | -

Genes: Dret_2307, MetaCyc_GHRJ_2365_MONOMER, Dret_0199, Dret_0079, Dret_2027, Dret_2197